Pyruvate metabolism in Lactobacillus plantarum subsp plantarum P 8
Subsystem of AGORA2 Lactobacillus plantarum subsp plantarum P 8, a genome-scale metabolic model of Lactobacillus plantarum subsp plantarum P 8, version 2.01. It holds 22 reactions and 67 genes.
Reactions are grouped by the subsystem they have in other AGORA2 strains.

1. aldehyde dehydrogenase (aminoacetaldehyde, nad[c]) (AACGLYDH), EC 1.2.1.3
   Aminoacetaldehyde + H2O + NAD+ <=> Glycine + 2 H+ + NADH  (cytoplasm)
   Genes: LBP_RS00190 or WP_015379608.1

2. acetaldehyde dehydrogenase (acetylating) (ACALD), EC 1.2.1.10
   Acetaldehyde + CoA + NAD+ <=> Acetyl-CoA + H+ + NADH  (cytoplasm)
   Genes: LBP_RS14215 or WP_041142848.1 or LBP_RS01380

3. Acetyl-CoA:carbon-dioxide ligase (ADP-forming) (ACCOACL), EC 6.4.1.2
   Acetyl-CoA + Carboxybiotin-carboxyl-carrier protein => Holocarboxylase (biotin covalent bound to Lys residue of apoC) + Malonyl-CoA  (cytoplasm)
   Genes: (LBP_RS06285 or LBP_RS02325) and (LBP_RS06280 or LBP_RS02320)

4. phosphotransacetylase (PTAr), EC 2.3.1.8
   Acetyl-CoA + phosphate <=> Acetyl phosphate + CoA  (cytoplasm)
   Genes: LBP_RS02960 or pta [WP_003641060.1]

5. acetate kinase (ACKr), EC 2.7.2.1
   Acetate + ATP <=> Acetyl phosphate + ADP  (cytoplasm)
   Genes: LBP_RS00865 or WP_003646419.1 or C7M33_RS07200 [WP_003641803.1] or LBP_RS09010 or C7M33_RS00930 [WP_003645437.1] or LBP_RS01290

6. Acyl-CoA hydrolase (ACOAH)
   Acyl coenzyme A + H2O <=> R total + CoA + 2 H+  (cytoplasm)
   Genes: LBP_RS06310

7. (R)-Acetoin racemase (ACTNR)
   (R)-Acetoin <=> (S)-Acetoin  (cytoplasm)
   Genes: WP_003645151.1 or LBP_RS06040

8. (S)-alpha-hydroxyglutarate dehydrogenase (AHGDH)
   NAD+ + (S)-2-Hydroxyglutarate <=> 2-Oxoglutarate + H+ + NADH  (cytoplasm)
   Genes: WP_015640037.1 or WP_015640847.1

9. alcohol dehydrogenase (glycerol) (ALCD19), EC 1.1.1.1
   D-Glyceraldehyde + H+ + NADH <=> Glycerol + NAD+  (cytoplasm)
   Genes: LBP_RS11510 or WP_033099008.1 or WP_003646307.1 or LBP_RS06215 or C7M33_RS01395 [WP_003641457.1] or LBP_RS01380 or LBP_RS12180 or WP_003645142.1 or C7M33_RS09815 [WP_003641111.1] or LBP_RS14215

10. alcohol dehydrogenase Propanal (ALCDPPAL)
   H+ + NADH + Propanal <=> NAD+ + 1-Propanol  (cytoplasm)
   Genes: LBP_RS12175 or C7M33_RS03850 [WP_003644879.1]

11. Dihydroxyacetone phosphotransferase (DHAPT), EC 2.7.1.121
   glycerone + Phosphoenolpyruvate => Dihydroxyacetone phosphate + Pyruvate  (cytoplasm)
   Genes: LBP_RS00675 or LBP_RS15100 or LBP_RS15100 or LBP_RS00675 or LBP_RS15105 or LBP_RS00670 or LBP_RS00665 or LBP_RS00660 or LBP_RS15110

12. 2-Hydroxyethylenedicarboxylate carboxy-lyase (pyruvate-forming) (2HEDCCL)
   CO2 + Pyruvate <=> enol-Oxaloacetate + H+  (cytoplasm)
   Genes: WP_015639756.1

13. 2-aceto-2-hydroxybutanoate synthase (ACHBS), EC 2.2.1.6
   2-Oxobutanoate + H+ + Pyruvate => (S)-2-Aceto-2-hydroxybutanoate + CO2  (cytoplasm)
   Genes: alsS [WP_003644083.1]

14. D-Lactate Dehydrogenase (LDH_D), EC 1.1.1.28
   D-lactate + NAD+ <=> H+ + NADH + Pyruvate  (cytoplasm)
   Genes: LBP_RS03240 or LBP_RS07820 or LBP_RS03240 or LBP_RS07820

15. pyruvate formate lyase (PFL), EC 2.3.1.54
   CoA + Pyruvate => Acetyl-CoA + Formate  (cytoplasm)
   Genes: LBP_RS13135 or LBP_RS13140

16. pyruvate oxidase (PYROX), EC 1.2.3.3
   H+ + O2 + phosphate + Pyruvate => Acetyl phosphate + CO2 + Hydrogen peroxide  (cytoplasm)
   Genes: WP_041142675.1 or WP_003646222.1 or WP_003645912.1 or WP_003645797.1 or LBP_RS10540 or LBP_RS14130 or WP_003646223.1 or LBP_RS03155 or LBP_RS03145 or LBP_RS14120

17. D-Lactate dehydrogenase irreversible (D_LACD), EC 1.1.2.4, 1.1.2.5
   2 Ferricytochrome c + D-lactate => 2 Ferrocytochrome C + 2 H+ + Pyruvate  (cytoplasm)
   Genes: LBP_RS07820 or LBP_RS03240

18. D-lactate dehydrogenase (LDH_D2), EC 1.1.2.4
   D-lactate + Ubiquinone-8 => Pyruvate + Ubiquinol-8  (cytoplasm)
   Genes: LBP_RS03240 or LBP_RS07820

19. L-Lactate dehydrogenase, irreversible (L_LACD)
   2 Ferricytochrome c + L-lactate => 2 Ferrocytochrome C + 2 H+ + Pyruvate  (cytoplasm)
   Genes: WP_003646436.1 or LBP_RS02050 or LBP_RS09455 or LBP_RS08490 or LBP_RS01475 or WP_003644108.1 or C7M33_RS01405 [WP_003641455.1] or LBP_RS04205 or LBP_RS04585 or WP_003642078.1 or WP_003644197.1

20. L-Lactate dehydrogenase (ubiquinone) (L_LACD2), EC 1.1.2.3
   L-lactate + Ubiquinone-8 => Pyruvate + Ubiquinol-8  (cytoplasm)
   Genes: LBP_RS09455 or WP_003646436.1 or LBP_RS02050 or LBP_RS01475 or LBP_RS08490 or C7M33_RS01405 [WP_003641455.1] or LBP_RS04205 or WP_003644108.1 or LBP_RS04585 or WP_003644197.1 or WP_003642078.1

21. L-Lactate dehydrogenase (menaquinone) (L_LACD3), EC 1.1.2.3
   L-lactate + Menaquinone 8 => Menaquinol 8 + Pyruvate  (cytoplasm)
   Genes: LBP_RS08490 or LBP_RS01475 or WP_003644108.1 or C7M33_RS01405 [WP_003641455.1] or LBP_RS04205 or LBP_RS02050 or WP_003646436.1 or LBP_RS09455 or WP_003644197.1 or WP_003642078.1 or LBP_RS04585

22. Malic Enzyme (NADP) (ME2), EC 1.1.1.40
   L-malate + NADP+ => CO2 + NADPH + Pyruvate  (cytoplasm)
   Genes: LBP_RS04220

Genes: WP_015639756.1, LBP_RS00190, WP_015379608.1, LBP_RS14215, WP_041142848.1, LBP_RS01380, LBP_RS06285, LBP_RS02325, LBP_RS06280, LBP_RS02320, alsS, LBP_RS00865, WP_003646419.1, C7M33_RS07200, LBP_RS09010, C7M33_RS00930, LBP_RS01290, LBP_RS06310, WP_003645151.1, LBP_RS06040, WP_015640037.1, WP_015640847.1, LBP_RS11510, WP_033099008.1, WP_003646307.1, LBP_RS06215, C7M33_RS01395, LBP_RS12180, WP_003645142.1, C7M33_RS09815, LBP_RS12175, C7M33_RS03850, LBP_RS00675, LBP_RS15100, LBP_RS15105, LBP_RS00670, LBP_RS00665, LBP_RS00660, LBP_RS15110, LBP_RS07820, LBP_RS03240, WP_003646436.1, LBP_RS02050, LBP_RS09455, LBP_RS08490, LBP_RS01475, WP_003644108.1, C7M33_RS01405, LBP_RS04205, LBP_RS04585, WP_003642078.1, WP_003644197.1, LBP_RS04220, LBP_RS13135, LBP_RS13140, LBP_RS02960, pta, WP_041142675.1, WP_003646222.1, WP_003645912.1, WP_003645797.1, LBP_RS10540, LBP_RS14130, WP_003646223.1, LBP_RS03155, LBP_RS03145, LBP_RS14120